A KEGG organism pathway
Organism: Pseudomonas sp. CCOS 191 (Prokaryotes > Bacteria > other Gammaproteobacteria > Pseudomonas)
The steps and any description are KEGG's general ones. This genome's genes are matched to them by orthology.

Reactions:
- 5-Hydroxy-L-tryptophan => Serotonin. 5-Hydroxy-L-tryptophan <=> Serotonin + CO2 (R02701, EC 4.1.1.28). Catalysed by aromatic-L-amino-acid/L-tryptophan decarboxylase: ELI5 (CCOS191_3137).
- L-Tryptophan => Tryptamine. L-Tryptophan <=> Tryptamine + CO2 (R00685, EC 4.1.1.105, 4.1.1.28). Catalysed by aromatic-L-amino-acid/L-tryptophan decarboxylase: ELI5.
- 3-Hydroxyanthranilate => Cinnavalininate. 2 3-Hydroxyanthranilate + 4 Oxygen <=> Cinnavalininate + 2 Superoxide + 2 Hydrogen peroxide + 2 H+ (R02670, EC 1.11.1.21, 1.11.1.6). Catalysed by catalase: CCOS191_2961, katA (CCOS191_4841), katE (CCOS191_0072); catalase-peroxidase: katG (CCOS191_3089).
- (Indol-3-yl)acetamide => Indole-3-acetate. (Indol-3-yl)acetamide + H2O <=> Indole-3-acetate + Ammonia (R03096, EC 3.5.1.4). Catalysed by amidase: CCOS191_3132.
- 3-Indoleacetonitrile => Indole-3-acetate. 3-Indoleacetonitrile + 2 H2O <=> Indole-3-acetate + Ammonia (R03093, EC 3.5.5.1). Catalysed by nitrilase: CCOS191_1903.
- 3-Hydroxykynurenamine => 4,8-Dihydroxyquinoline. 3-Hydroxykynurenamine + Oxygen <=> 4,8-Dihydroxyquinoline + Ammonia + Hydrogen peroxide (R04907, EC 1.4.3.4). Catalysed by monoamine oxidase: CCOS191_3025, CCOS191_3034, CCOS191_3230, CCOS191_3239, CCOS191_2646, CCOS191_0507.
- 2-Oxoadipate => Glutaryl-CoA. 2-Oxoadipate + CoA + NAD+ <=> Glutaryl-CoA + CO2 + NADH + H+ (R01933, EC 1.2.1.-). Catalysed by dihydrolipoyl dehydrogenase: lpd3 (CCOS191_5262), lpdV (CCOS191_1449), lpdG (CCOS191_1619); 2-oxoglutarate dehydrogenase E2 component (dihydrolipoamide succinyltransferase): sucB (CCOS191_1618).
- Glutaryl-CoA => Crotonoyl-CoA. Glutaryl-CoA + Electron-transferring flavoprotein <=> Crotonoyl-CoA + Reduced electron-transferring flavoprotein + CO2 (R02488, EC 1.3.8.6). Catalysed by glutaryl-CoA dehydrogenase: GCDH (CCOS191_5153).
- Crotonoyl-CoA => (S)-3-Hydroxybutanoyl-CoA. (S)-3-Hydroxybutanoyl-CoA <=> Crotonoyl-CoA + H2O (R03026, EC 4.2.1.17). Catalysed by enoyl-CoA hydratase: paaF (CCOS191_2659), fadB1 (CCOS191_1702); 3-hydroxyacyl-CoA dehydrogenase / enoyl-CoA hydratase / 3-hydroxybutyryl-CoA epimerase / enoyl-CoA isomerase: fadB (CCOS191_3591).
- (S)-3-Hydroxybutanoyl-CoA => Acetoacetyl-CoA. (S)-3-Hydroxybutanoyl-CoA + NAD+ <=> Acetoacetyl-CoA + NADH + H+ (R01975, EC 1.1.1.35). Catalysed by 3-hydroxyacyl-CoA dehydrogenase / enoyl-CoA hydratase / 3-hydroxybutyryl-CoA epimerase / enoyl-CoA isomerase: fadB.
- Acetoacetyl-CoA => Acetyl-CoA. 2 Acetyl-CoA <=> CoA + Acetoacetyl-CoA (R00238, EC 2.3.1.9). Catalysed by acetyl-CoA C-acetyltransferase: CCOS191_2274, bktB (CCOS191_2956), CCOS191_0794, atoB (CCOS191_0869), CCOS191_1700.
- 5-Hydroxykynurenine => 5-Hydroxykynurenamine. 5-Hydroxykynurenamine + CO2 <=> 5-Hydroxykynurenine (R04909, EC 4.1.1.28). Catalysed by aromatic-L-amino-acid/L-tryptophan decarboxylase: ELI5.
- 5-Hydroxykynurenamine => 4,6-Dihydroxyquinoline. 5-Hydroxykynurenamine + H2O + Oxygen <=> 4,6-Dihydroxyquinoline + Ammonia + Hydrogen peroxide + H2O (R04908, EC 1.4.3.4). Catalysed by monoamine oxidase: CCOS191_3025, CCOS191_3034, CCOS191_3230, CCOS191_3239, CCOS191_2646, CCOS191_0507.
- Serotonin => 5-Hydroxyindoleacetaldehyde. Serotonin + H2O + Oxygen <=> 5-Hydroxyindoleacetaldehyde + Ammonia + Hydrogen peroxide (R02908, EC 1.4.3.4). Catalysed by monoamine oxidase: CCOS191_3025, CCOS191_3034, CCOS191_3230, CCOS191_3239, CCOS191_2646, CCOS191_0507.
- Tryptamine => Indole-3-acetaldehyde. Tryptamine + H2O + Oxygen <=> Indole-3-acetaldehyde + Ammonia + Hydrogen peroxide (R02173, EC 1.4.3.4). Catalysed by monoamine oxidase: CCOS191_3025, CCOS191_3034, CCOS191_3230, CCOS191_3239, CCOS191_2646, CCOS191_0507.

Name of this pathway: Tryptophan metabolism - Pseudomonas sp. CCOS 191
KEGG pathway psec00380
Class: Metabolism > Amino acid metabolism
